EMBL GEMs Bacillus atrophaeus SRCM101359: Glycerolipid metabolism
Organism: Bacillus atrophaeus SRCM101359
3 reactions and 6 genes.
The model file names no subsystems; reactions are grouped by the subsystem or pathway that their identifiers have in BiGG, VMH, KEGG or MetaCyc, so a group may be only a fragment of its pathway.

reaction | equation | compartment | EC | gene rule | PMID
ALCD19y: Alcohol dehydrogenase  glycerol  NADP | D-Glyceraldehyde + H+ + NADPH -> Glycerol + NADP+ | cytosol | 1.1.1.72 | WP_010788087.1 or WP_088118331.1 | -
DHAK: Dihydroxyacetone kinase | ATP + Dihydroxyacetone -> ADP + Dihydroxyacetone phosphate + H+ | cytosol | 2.7.1.29 | WP_088118312.1 | -
GLYALDDr: D-Glyceraldehyde dehydrogenase | D-Glyceraldehyde + H2O + NAD+ -> (R)-Glycerate + 2 H+ + NADH | cytosol | 1.2.1.3 | AAHT65_RS17625 or WP_088116716.1 or AAHT65_RS05840 | -

Genes: WP_010788087.1, WP_088118331.1, WP_088118312.1, AAHT65_RS17625, WP_088116716.1, AAHT65_RS05840